One subsystem of AGORA2 Escherichia coli O104 H4 str ON2010, a genome-scale metabolic model of Escherichia coli O104 H4 str ON2010, version 2.01: 18 reactions and 10 genes.

1. Hydrolysis of L-alanyl-L-aspartate, EC 3.4.11.23
   L-alanyl-L-aspartate + H2O ⇌ L-alanine + L-aspartate  (cytosol)
   Genes: (WP_001018194.1 or O77_RS0101350) or O77_RS0124030 or O77_RS0113750 or O77_RS0105405 or O77_RS0101820 or O77_RS0104860 or (WP_000133582.1 or O77_RS0114415) or (O77_RS0104860 or O77_RS0124600)

2. Hydrolysis of L-alanyl-L-glutamine, EC 3.4.11.23
   L-alanyl-L-glutamine + H2O ⇌ L-alanine + L-glutamine  (cytosol)
   Genes: (WP_001018194.1 or O77_RS0101350) or O77_RS0124030 or O77_RS0113750 or O77_RS0105405 or O77_RS0101820 or O77_RS0104860 or (WP_000133582.1 or O77_RS0114415) or (O77_RS0104860 or O77_RS0124600)

3. Hydrolysis of L-alanyl-L-glutamate, EC 3.4.11.23
   L-alanyl-L-glutamate + H2O ⇌ L-alanine + L-glutamate  (cytosol)
   Genes: (O77_RS0101350 or WP_001018194.1) or O77_RS0124030 or O77_RS0113750 or O77_RS0105405 or O77_RS0101820 or O77_RS0104860 or (WP_000133582.1 or O77_RS0114415) or (O77_RS0104860 or O77_RS0124600)

4. Hydrolysis of L-alanylglycine, EC 3.4.11.23
   L-alanylglycine + H2O ⇌ L-alanine + Glycine  (cytosol)
   Genes: (WP_001018194.1 or O77_RS0101350) or O77_RS0124030 or O77_RS0113750 or O77_RS0105405 or O77_RS0101820 or O77_RS0104860 or (WP_000133582.1 or O77_RS0114415) or (O77_RS0124600 or O77_RS0104860)

5. Hydrolysis of L-alanyl-L-histidine, EC 3.4.11.23
   L-alanyl-L-histidine + H2O ⇌ L-alanine + L-histidine  (cytosol)
   Genes: (WP_001018194.1 or O77_RS0101350) or O77_RS0124030 or O77_RS0113750 or O77_RS0105405 or O77_RS0101820 or O77_RS0104860 or (WP_000133582.1 or O77_RS0114415) or (O77_RS0124600 or O77_RS0104860)

6. Hydrolysis of L-alanyl-L-leucine, EC 3.4.11.23
   L-alanyl-L-leucine + H2O ⇌ L-alanine + L-leucine  (cytosol)
   Genes: (O77_RS0101350 or WP_001018194.1) or O77_RS0124030 or O77_RS0113750 or O77_RS0105405 or O77_RS0101820 or O77_RS0104860 or (WP_000133582.1 or O77_RS0114415) or (O77_RS0104860 or O77_RS0124600)

7. Hydrolysis of L-alanyl-L-threonine, EC 3.4.11.23
   L-alanyl-L-threonine + H2O ⇌ L-alanine + L-threonine  (cytosol)
   Genes: (WP_001018194.1 or O77_RS0101350) or O77_RS0124030 or O77_RS0113750 or O77_RS0105405 or O77_RS0101820 or O77_RS0104860 or (WP_000133582.1 or O77_RS0114415) or (O77_RS0124600 or O77_RS0104860)

8. Hydrolysis of L-methionyl-L-alanine, EC 3.4.11.23
   H2O + L-methionyl-L-alanine ⇌ L-alanine + L-methionine  (cytosol)
   Genes: (O77_RS0101350 or WP_001018194.1) or O77_RS0124030 or O77_RS0113750 or O77_RS0105405 or O77_RS0101820 or O77_RS0104860 or (O77_RS0114415 or WP_000133582.1) or (O77_RS0104860 or O77_RS0124600)

9. Hydrolysis of Glycyl-L-methionine, EC 3.4.11.23
   Glycyl-L-methionine + H2O ⇌ Glycine + L-methionine  (cytosol)
   Genes: (O77_RS0101350 or WP_001018194.1) or O77_RS0124030 or O77_RS0113750 or O77_RS0105405 or O77_RS0101820 or O77_RS0104860 or (O77_RS0114415 or WP_000133582.1) or (O77_RS0104860 or O77_RS0124600)

10. Hydrolysis of Glycyl-L-asparagine, EC 3.4.11.23
   Glycyl-L-asparagine + H2O ⇌ L-asparagine + Glycine  (cytosol)
   Genes: (WP_001018194.1 or O77_RS0101350) or O77_RS0124030 or O77_RS0113750 or O77_RS0105405 or O77_RS0101820 or O77_RS0104860 or (WP_000133582.1 or O77_RS0114415) or (O77_RS0104860 or O77_RS0124600)

11. Hydrolysis of Glycyl-L-aspartate, EC 3.4.11.23
   Glycyl-L-aspartate + H2O ⇌ L-aspartate + Glycine  (cytosol)
   Genes: (WP_001018194.1 or O77_RS0101350) or O77_RS0124030 or O77_RS0113750 or O77_RS0105405 or O77_RS0101820 or O77_RS0104860 or (WP_000133582.1 or O77_RS0114415) or (O77_RS0104860 or O77_RS0124600)

12. Hydrolysis of Glycyl-L-glutamine, EC 3.4.11.23
   Glycyl-L-glutamine + H2O ⇌ L-glutamine + Glycine  (cytosol)
   Genes: (WP_001018194.1 or O77_RS0101350) or O77_RS0124030 or O77_RS0113750 or O77_RS0105405 or O77_RS0101820 or O77_RS0104860 or (O77_RS0114415 or WP_000133582.1) or (O77_RS0124600 or O77_RS0104860)

13. Hydrolysis of Glycyl-L-glutamate, EC 3.4.11.23
   Glycyl-L-glutamate + H2O ⇌ L-glutamate + Glycine  (cytosol)
   Genes: (O77_RS0101350 or WP_001018194.1) or O77_RS0124030 or O77_RS0113750 or O77_RS0105405 or O77_RS0101820 or O77_RS0104860 or (O77_RS0114415 or WP_000133582.1) or (O77_RS0104860 or O77_RS0124600)

14. Hydrolysis of Glycylleucine, EC 3.4.11.2
   Glycylleucine + H2O ⇌ Glycine + L-leucine  (cytosol)
   Genes: (O77_RS0101350 or WP_001018194.1) or O77_RS0124030 or O77_RS0113750 or O77_RS0105405 or O77_RS0101820 or O77_RS0104860 or (WP_000133582.1 or O77_RS0114415) or (O77_RS0104860 or O77_RS0124600)

15. Hydrolysis of Glycylphenylalanine, EC 3.4.11.2
   Glycylphenylalanine + H2O ⇌ Glycine + L-phenylalanine  (cytosol)
   Genes: (O77_RS0101350 or WP_001018194.1) or O77_RS0124030 or O77_RS0113750 or O77_RS0105405 or O77_RS0101820 or O77_RS0104860 or (O77_RS0114415 or WP_000133582.1) or (O77_RS0104860 or O77_RS0124600)

16. Hydrolysis of Prolylglycine, EC 3.4.13.18
   Glycylproline + H2O ⇌ Glycine + L-proline  (cytosol)
   Genes: (O77_RS0101350 or WP_001018194.1) or O77_RS0124030 or O77_RS0113750 or O77_RS0105405 or O77_RS0101820 or O77_RS0104860 or (O77_RS0114415 or WP_000133582.1) or (O77_RS0124600 or O77_RS0104860)

17. Hydrolysis of Glycyl-L-tyrosine, EC 3.4.11.23
   Glycyl-L-tyrosine + H2O ⇌ Glycine + L-tyrosine  (cytosol)
   Genes: (WP_001018194.1 or O77_RS0101350) or O77_RS0124030 or O77_RS0113750 or O77_RS0105405 or O77_RS0101820 or O77_RS0104860 or (WP_000133582.1 or O77_RS0114415) or (O77_RS0124600 or O77_RS0104860)

18. Gly-Cys aminopeptidase
   Gly-Cys + H2O → L-cysteine + Glycine  (cytosol)
   Genes: (WP_001018194.1 or O77_RS0101350) or O77_RS0124030 or O77_RS0113750 or O77_RS0105405 or O77_RS0101820 or O77_RS0104860 or (O77_RS0114415 or WP_000133582.1) or (O77_RS0124600 or O77_RS0104860)

Subsystem: Peptide metabolism